Organism: Prevotella disiens FB035-09AN
Category: Metabolite Pathway / Metabolic
Propagated by homology from SMP0001767

Summary
Phospholipids are membrane components in E. coli. The major phospholipids of E. coli are phosphatidylethanolamine, phosphatidylglycerol, and cardiolipin. All phospholipids contain sn-glycerol-3-phosphate esterified with fatty acids at the sn-1 and sn-2 positions. The reaction starts from a glycerone phosphate (dihydroxyacetone phosphate) produced in glycolysis. The glycerone phosphate is transformed into an sn-glycerol 3-phosphate (glycerol 3 phosphate) by NADPH-driven glycerol-3-phosphate dehydrogenase. sn-Glycerol 3-phosphate is transformed to a 1-acyl-sn-glycerol 3-phosphate (lysophosphatidic acid). This can be achieved by an sn-glycerol-3-phosphate acyltransferase that interacts either with a long-chain acyl-CoA or with an acyl-[acp]. The 1-acyl-sn-glycerol 3-phosphate is transformed into a 1,2-diacyl-sn-glycerol 3-phosphate (phosphatidic acid) through a 1-acylglycerol-3-phosphate O-acyltransferase. This compound is then converted into a CPD-diacylglycerol through a CTP phosphatidate cytididyltransferase. CPD-diacylglycerol can be transformed either into an L-1-phosphatidylserine or an L-1-phosphatidylglycerol-phosphate through a phosphatidylserine synthase or a phosphatidylglycerophosphate synthase, respectively. The L-1-phosphatidylserine transforms into L-1-phosphatidylethanolamine through a phosphatidylserine decarboxylase. On the other hand, L-1-phosphatidylglycerol-phosphate gets transformed into an L-1-phosphatidyl-glycerol through a phosphatidylglycerophosphatase. These 2 products combine to produce a cardiolipin and an ethanolamine. The L-1 phosphatidyl-glycerol can also interact with cardiolipin synthase resulting in a glycerol and a cardiolipin.

Pathway: Phospholipid Biosynthesis CL(10:0/16:1(9Z)/10:0/16:1(9Z)) (SMP0559518)